Alanine, aspartate and glutamate metabolism in Lactiplantibacillus plantarum
Subsystem of Lactobacillus plantarum strain NL42 (Tjmoutinho/Lactobacillus), a genome-scale metabolic model of Lactiplantibacillus plantarum. It holds 15 reactions and 23 genes.
The model file names no subsystems; reactions are grouped by the subsystem or pathway that their identifiers have in BiGG, VMH, KEGG or MetaCyc, so a group may be only a fragment of its pathway.

- H2O + NADP + 4-Oxobutanoate => NADPH + Succinate + 2 H+ in the cytosol. Succinate-semialdehyde:NADP+ oxidoreductase (EC 1.2.1.16, 1.2.1.79), encoded by 1590_._146_._peg_._2652.
- H2O + N-Acetyl-L-aspartate <=> Acetate + L-Aspartate in the cytosol. N-Acetyl-L-aspartate amidohydrolase (EC 3.5.1.15), encoded by 1590_._146_._peg_._1541 or 1590_._146_._peg_._2249.
- H2O + O2 + L-Aspartate => NH3 + H2O2 + Oxaloacetate in the cytosol. L-Aspartic acid:oxygen oxidoreductase (deaminating) (EC 1.4.3.16, 1.4.3.2), encoded by 1590_._146_._peg_._1109.
- 2-Oxoglutarate + L-Aspartate <=> L-Glutamate + Oxaloacetate in the cytosol. L-Aspartate:2-oxoglutarate aminotransferase (EC 2.6.1.1), encoded by 1590_._146_._peg_._1046 or 1590_._146_._peg_._1159 or 1590_._146_._peg_._1162 or 1590_._146_._peg_._1459 or 1590_._146_._peg_._2302 or 1590_._146_._peg_._2303 or 1590_._146_._peg_._690.
- ATP + NH3 + L-Glutamate => ADP + Phosphate + L-Glutamine + H+ in the cytosol. L-Glutamate:ammonia ligase (ADP-forming) (EC 6.3.1.2), encoded by 1590_._146_._peg_._1316 or 1590_._146_._peg_._3270.
- H2O + ATP + L-Aspartate + L-Glutamine => PPi + AMP + L-Glutamate + 2 H+ + L-Asparagine in the cytosol. L-aspartate:L-glutamine amido-ligase (AMP-forming) (EC 6.3.5.4), encoded by 1590_._146_._peg_._2646 or 1590_._146_._peg_._784.
- H2O + NADP + L-Glutamate <=> NADPH + NH3 + 2-Oxoglutarate + H+ in the cytosol. L-Glutamate:NADP+ oxidoreductase (deaminating) (EC 1.4.1.3, 1.4.1.4), encoded by 1590_._146_._peg_._995.
- L-Glutamate + H+ => CO2 + GABA in the cytosol. L-glutamate 1-carboxy-lyase (4-aminobutanoate-forming) (EC 4.1.1.15), encoded by 1590_._146_._peg_._2899.
- H2O + L-Asparagine => NH3 + L-Aspartate in the cytosol. L-Asparagine amidohydrolase (EC 3.5.1.1, 3.5.1.38), encoded by 1590_._146_._peg_._2347.
- ATP + NH3 + L-Aspartate => PPi + AMP + 2 H+ + L-Asparagine in the cytosol. L-Aspartate:ammonia ligase (AMP-forming) (EC 6.3.1.1, 6.3.5.4), encoded by 1590_._146_._peg_._761.
- ATP + L-Aspartate + Citrulline <=> PPi + AMP + 2 H+ + L-Argininosuccinate in the cytosol. L-Citrulline:L-aspartate ligase (AMP-forming) (EC 6.3.4.5), encoded by 1590_._146_._peg_._601.
- L-Argininosuccinate <=> L-Arginine + Fumarate in the cytosol. 2-(Nomega-L-arginino)succinate arginine-lyase (fumarate-forming) (EC 4.3.2.1), encoded by 1590_._146_._peg_._602.
- L-Aspartate <=> NH3 + Fumarate in the cytosol. L-Aspartate ammonia-lyase (EC 3.5.1.38, 4.3.1.1), encoded by 1590_._146_._peg_._2430.
- H2O + NAD + 4-Oxobutanoate => NADH + Succinate + 2 H+ in the cytosol. Succinate-semialdehyde:NAD+ oxidoreductase (EC 1.2.1.16, 1.2.1.24), encoded by 1590_._146_._peg_._2652.
- H2O + 2 ATP + CO2 + NH3 <=> 2 ADP + Phosphate + 3 H+ + Carbamoylphosphate in the cytosol. Carbon-dioxide:ammonia ligase (ADP-forming,carbamate-phosphorylating) (EC 6.3.4.16, 6.3.4.16-), encoded by 1590_._146_._peg_._405.

Genes: 1590_._146_._peg_._2652, 1590_._146_._peg_._1109, 1590_._146_._peg_._2646, 1590_._146_._peg_._784, 1590_._146_._peg_._602, 1590_._146_._peg_._1541, 1590_._146_._peg_._2249, 1590_._146_._peg_._761, 1590_._146_._peg_._1316, 1590_._146_._peg_._3270, 1590_._146_._peg_._405, 1590_._146_._peg_._995, 1590_._146_._peg_._1046, 1590_._146_._peg_._1159, 1590_._146_._peg_._1162, 1590_._146_._peg_._1459, 1590_._146_._peg_._2302, 1590_._146_._peg_._2303, 1590_._146_._peg_._690, 1590_._146_._peg_._2899, 1590_._146_._peg_._601, 1590_._146_._peg_._2347, 1590_._146_._peg_._2430